iFF708 (Sophlechim/Modelagem-in-silico-de-plataformas-microbianas-em-escala-gen-mica), a genome-scale metabolic model of Saccharomyces cerevisiae S288C: subsystems with one or two reactions

- 4-aminobutanal_C4H9NO + NAD(+)_C21H27N7O14P2 -> gamma-aminobutyrate_C4H9NO2 + NADH_C21H29N7O14P2 in the mitochondrion. Aldehyde dehydrogenase, mitochondrial 1 (EC 1.2.1.3), no gene assigned.
- (S)-lactaldehyde_C3H6O2 + NAD(+)_C21H27N7O14P2 <-> NADH_C21H29N7O14P2 + (S)-lactate_C3H6O3 in the mitochondrion. Aldehyde dehydrogenase 5, mitochondrial (EC 1.2.1.3), encoded by ALD5.
Subsystem: Beta-alanine metabolism

- 0.0036 dTMP_C10H15N2O8P + 0.0017 phosphatidylserine_C8H12NO10PR2 + 0.0507 L-methionine_C5H11NO2S + 0.1647 L-proline_C5H9NO2 + 0.1339 L-phenylalanine_C9H11NO2 + 0.1854 L-serine_C3H7NO3 + 0.8079 mannan_C6H10O5 + 0.0015 zymosterol_C27H44O + 0.1017 L-asparagine_C4H8N2O3 + 0.046 AMP_C10H14N5O7P + 0.2975 L-aspartate_C4H7NO4 + 0.0066 L-cysteine_C3H7NO2S + 0.006 phosphatidylcholines_C10H19NO8PR2 + 0.0234 alpha,alpha-trehalose_C12H22O11 + 0.046 GMP_C10H14N5O8P + 0.0045 phosphatidylethanolamines_C7H12NO8PR2 + 0.0006 phosphatidate_C5H7O8PR2 + 0.1927 L-isoleucine_C6H13NO2 + 0.0007 ergosterol_C28H44O + 0.0053 1-phosphatidyl-1D-myo-inositols_C11H17O13PR2 + 0.2964 L-leucine_C6H13NO2 + 0.1914 L-threonine_C4H9NO3 + 0.0284 L-tryptophan_C11H12N2O2 + 0.0036 dAMP_C10H14N5O6P + 0.2646 L-valine_C5H11NO2 + 0.2862 L-lysine_C6H14N2O2 + 0.0599 UMP_C9H13N2O9P + 1.1348 1,3-beta-D-glucan + 0.0024 dGMP_C10H14N5O7P + 0.3018 L-glutamate_C5H9NO4 + 0.0066 triglycerides_C6H5O6R3 + 0.02 sulfate_H2O4S + 0.102 L-tyrosine_C9H11NO3 + 0.4588 L-alanine_C3H7NO2 + 59.276 ATP_C10H16N5O13P3 + 0.1054 L-glutamine_C5H10N2O3 + 0.0447 CMP_C9H14N3O8P + 0.5185 glycogen_C24H42O21 + 0.0024 dCMP_C9H14N3O7P + 0.2904 glycine_C2H5NO2 + 0.0663 L-histidine_C6H9N3O2 + 0.1607 L-arginine_C6H14N4O2 -> 59.305 phosphate_H3O4P + biomass + 59.276 ADP_C10H15N5O10P2 in the cytosol. Biomass production, no gene assigned.
Subsystem: Other

- D-arabinose_C5H10O5 + NADP(+)_C21H28N7O17P3 -> NADPH_C21H30N7O17P3 + D-arabinono-1,4-lactone_C5H8O5 in the cytosol. D-arabinose dehydrogenase [NAD(P)+] heavy chain (EC 1.1.1.117), encoded by ARA1.
- D-arabinose_C5H10O5 + NAD(+)_C21H27N7O14P2 -> D-arabinono-1,4-lactone_C5H8O5 + NADH_C21H29N7O14P2 in the cytosol. D-arabinose dehydrogenase [NAD(P)+] heavy chain (EC 1.1.1.117), encoded by ARA1.
Subsystem: Arabinose metabolism

- gamma-amino-gamma-cyanobutanoate_C5H8N2O2 -> L-glutamate_C5H9NO4 + NH3_H3N in the cytosol. Probable hydrolase NIT2 (EC 3.5.-.-), encoded by NIT2.
- alpha-aminopropiononitrile_C3H6N2 -> NH3_H3N + L-alanine_C3H7NO2 in the cytosol. Probable hydrolase NIT2 (EC 3.5.-.-), encoded by NIT2.
Subsystem: Cyanoamino acid metabolism

- sn-glycerol 3-phosphate_C3H9O6P [cytosol] -> sn-glycerol 3-phosphate_C3H9O6P [mitochondrion]. Transport of sn-glycerol 3-phosphate, mitochondrial, no gene assigned.
- glycerone phosphate_C3H7O6P [mitochondrion] -> glycerone phosphate_C3H7O6P [cytosol]. Transport of glycerone phosphate, mitochondrial, no gene assigned.
Subsystem: Glycerol phosphate shuttle